Sporosarcina_sp_MAG_01_testmultiplegenomes (TheMEMOLab/SalmonMicrobialGenomeAtlas_SMGA), a genome-scale metabolic model of an organism or community that the file does not name: subsystems with one or two reactions
The model file names no subsystems; reactions are grouped by the subsystem or pathway that their identifiers have in BiGG, VMH, KEGG or MetaCyc, so a group may be only a fragment of its pathway.

(aminomethyl)phosphonate degradation
- H2O + Diphosphate -> H+ + 2 Phosphate in the cytosol. diphosphate phosphohydrolase (EC 3.6.1.1), encoded by Sporosarcina_sp._MAG_01__testmultiplegenomes.RAST.CDS.1369.

iron reduction and absorption
- H+ + NAD+ + 2 Fe2+ <-> NADH + 2 Iron (Fe3+) in the cytosol. Fe2 plus NAD plus oxidoreductase (EC 1.16.1.7), encoded by unknown gene.

pyruvate fermentation to acetate and lactate I
- Pyruvate + NAD+ + CoA -> CO2 + NADH + Acetyl-CoA in the cytosol. pyruvate NAD plus 2 oxidoreductase CoA acetylating (EC 1.2.1.-, 1.2.1.M10, 1.2.4.1), encoded by Sporosarcina_sp._MAG_01__testmultiplegenomes.RAST.CDS.513 or Sporosarcina_sp._MAG_01__testmultiplegenomes.RAST.CDS.514 or Sporosarcina_sp._MAG_01__testmultiplegenomes.RAST.CDS.516 or Sporosarcina_sp._MAG_01__testmultiplegenomes.RAST.CDS.515.

Taurine and hypotaurine metabolism
- Phosphate + Acetyl-CoA <-> CoA + Acetyl phosphate in the cytosol. acetyl CoA phosphate acetyltransferase (EC 2.3.1.8), encoded by Sporosarcina_sp._MAG_01__testmultiplegenomes.RAST.CDS.201.
- ATP + Acetate <-> ADP + Acetyl phosphate in the cytosol. ATP acetate phosphotransferase (EC 2.7.2.1, 2.7.2.15), encoded by Sporosarcina_sp._MAG_01__testmultiplegenomes.RAST.CDS.67.

superoxide radicals degradation
- O2 + Hydrogen peroxide -> 2 H+ + 2 Superoxide anion in the cytosol. superoxide superoxide oxidoreductase (EC 1.15.1.1), encoded by Sporosarcina_sp._MAG_01__testmultiplegenomes.RAST.CDS.2067.

D-Alanine metabolism
- L-Alanine <-> D-Alanine in the cytosol. alanine racemase (EC 5.1.1.1), encoded by Sporosarcina_sp._MAG_01__testmultiplegenomes.RAST.CDS.2159.
- ATP + 2 D-Alanine -> H+ + ADP + Phosphate + D-Alanyl-D-alanine in the cytosol. D alanine D alanine ligase ADP forming (EC 6.3.2.4), encoded by Sporosarcina_sp._MAG_01__testmultiplegenomes.RAST.CDS.2244 or Sporosarcina_sp._MAG_01__testmultiplegenomes.RAST.CDS.2169.

Carbon fixation pathways in prokaryotes
- H+ + FAD + Succinate -> Fumarate + FADH2 in the cytosol. Succinate acceptor oxidoreductase (EC 1.3.99.1), encoded by Sporosarcina_sp._MAG_01__testmultiplegenomes.RAST.CDS.503 or Sporosarcina_sp._MAG_01__testmultiplegenomes.RAST.CDS.780.

trehalose biosynthesis I
- UDP + Alpha,alpha'-Trehalose 6-phosphate -> UDPglucose + D-Glucose 6-phosphate in the cytosol. UDP glucose D glucose 6 phosphate 1 alpha D glucosyltransferase (EC 2.4.1.15), encoded by unknown gene.

Starch and sucrose metabolism
- D-Glucose + D-Glucose 6-phosphate -> H2O + Alpha,alpha'-Trehalose 6-phosphate in the cytosol. alpha alpha Trehalose 6 phosphate phosphoglucohydrolase (EC 3.2.1.122, 3.2.1.93), encoded by unknown gene.

Sulfur metabolism
- Reduced thioredoxin + 3'-Phosphoadenylyl sulfate -> H+ + Adenosine 3',5'-bisphosphate + Sulfite + Oxidized thioredoxin in the cytosol. adenosine 3 5 bisphosphate sulfite oxidized thioredoxin oxidoreductase 3 phosphoadenosine 5 phosphosulfate forming (EC 1.8.4.8), encoded by Sporosarcina_sp._MAG_01__testmultiplegenomes.RAST.CDS.500 or Sporosarcina_sp._MAG_01__testmultiplegenomes.RAST.CDS.1861.
- 3 H+ + 3 NADPH + Sulfite -> 3 H2O + 3 NADP+ + Hydrogen sulfide in the cytosol. hydrogen sulfide NADP plus oxidoreductase (EC 1.8.1.2, 1.8.2.2), encoded by Sporosarcina_sp._MAG_01__testmultiplegenomes.RAST.CDS.2790 and Sporosarcina_sp._MAG_01__testmultiplegenomes.RAST.CDS.2789.

Carbon fixation in photosynthetic organisms
- D-Fructose 6-phosphate + Glyceraldehyde 3-phosphate <-> D-Erythrose 4-phosphate + D-Xylulose 5-phosphate in the cytosol. D Fructose 6 phosphate D glyceraldehyde 3 phosphate glycolaldehyde transferase (EC 2.2.1.1), encoded by Sporosarcina_sp._MAG_01__testmultiplegenomes.RAST.CDS.2293.
- Sedoheptulose 1,7-bisphosphate <-> Dihydroxyacetone phosphate + D-Erythrose 4-phosphate in the cytosol. Sedoheptulose 1 7 bisphosphate D glyceraldehyde 3 phosphate lyase (EC 4.1.2.-, 4.1.2.13), encoded by Sporosarcina_sp._MAG_01__testmultiplegenomes.RAST.CDS.114.

Biotin metabolism
- ATP + Biotin -> Diphosphate + Biotinyl 5 AMP in the cytosol. biotin CoA ligase AMP forming (EC 6.2.1.11, 6.3.4.10, 6.3.4.11), encoded by Sporosarcina_sp._MAG_01__testmultiplegenomes.RAST.CDS.1810.
- Biotinyl 5 AMP + Apocarboxylase (Lys residue) <-> H+ + AMP + Holocarboxylase (biotin covalent bound to Lys residue of apoC) in the cytosol. Biotinyl 5 AMP apo carboxylase ligase AMP forming (EC 6.3.4.10, 6.3.4.11, 6.3.4.15), encoded by Sporosarcina_sp._MAG_01__testmultiplegenomes.RAST.CDS.1810.

Inositol phosphate metabolism
- H2O + 1D-myo-Inositol 1-phosphate -> Phosphate + Myo-Inositol in the cytosol. 1D myo Inositol 1 phosphate phosphohydrolase (EC 3.1.3.25), encoded by Sporosarcina_sp._MAG_01__testmultiplegenomes.RAST.CDS.521.
- H2O + 1D-myo-Inositol 4-phosphate -> Phosphate + Myo-Inositol in the cytosol. 1D myo Inositol 4 phosphate phosphohydrolase (EC 3.1.3.25), encoded by Sporosarcina_sp._MAG_01__testmultiplegenomes.RAST.CDS.521.

Lysine degradation
- Acetoacetyl-CoA + Butyrate (n-C4:0) -> Acetoacetate + Butanoyl-CoA in the cytosol. Butanoyl CoA acetoacetate CoA transferase (EC 2.8.3.9), encoded by Sporosarcina_sp._MAG_01__testmultiplegenomes.RAST.CDS.2768.
- 6-Amino-2-oxohexanoate -> H2O + H+ + Delta1-Piperideine-2-carboxylate in the cytosol. R04175, encoded by unknown gene.

Pentose and glucuronate interconversions
- NADP+ + L Arabinitol <-> H+ + NADPH + L-Arabinose in the cytosol. L Arabitol NADP plus 1 oxidoreductase (EC 1.1.1.21), encoded by Sporosarcina_sp._MAG_01__testmultiplegenomes.RAST.CDS.2564.

sedoheptulose bisphosphate bypass
- ATP + Sedoheptulose 7-phosphate -> H+ + ADP + Sedoheptulose 1,7-bisphosphate in the cytosol. ATP Sedoheptulose 7 phosphate 1 phosphotransferase (EC 2.7.1.11), encoded by Sporosarcina_sp._MAG_01__testmultiplegenomes.RAST.CDS.79.

L-lysine biosynthesis I
- Pyruvate + L-Aspartate 4-semialdehyde -> 2 H2O + H+ + 2,3-Dihydrodipicolinate in the cytosol. L Aspartate 4 semialdehyde hydro lyase adding pyruvate and cyclizing (EC 4.2.1.52), encoded by Sporosarcina_sp._MAG_01__testmultiplegenomes.RAST.CDS.767.

Biosynthesis of siderophore group nonribosomal peptides
- H2O + Isochorismate -> Pyruvate + 2,3-Dihydro-2,3-dihydroxybenzoate in the cytosol. Isochorismate pyruvate hydrolase (EC 3.3.2.1), encoded by Sporosarcina_sp._MAG_01__testmultiplegenomes.RAST.CDS.950.

catechol degradation to beta-ketoadipate
- Mucolactone <-> H+ + Cis,cis-Muconate in the cytosol. 2 5 Dihydro 5 oxofuran 2 acetate lyase decyclizing (EC 5.5.1.1), encoded by Sporosarcina_sp._MAG_01__testmultiplegenomes.RAST.CDS.1313.

rubber biosynthesis
- Isopentenyl diphosphate + Farnesyl diphosphate -> H+ + Diphosphate + Trans,trans,cis-Geranylgeranyl diphosphate in the cytosol. Farnesyl diphosphate Isopentenyl diphosphate farnesyl cistransferase (EC 2.5.1.-), encoded by Sporosarcina_sp._MAG_01__testmultiplegenomes.RAST.CDS.1350.

Butirosin and neomycin biosynthesis
- 2 H+ + NADPH + FMN -> NADP+ + Reduced FMN in the cytosol. FMNH2 NADP plus oxidoreductase (EC 1.5.1.-, 1.5.1.29, 1.5.1.38), encoded by Sporosarcina_sp._MAG_01__testmultiplegenomes.RAST.CDS.2740.

Nitrogen metabolism
- 2 H+ + cbmt -> CO2 + Ammonium in the cytosol. carbamate hydro lyase (EC 3.5.1.110, 4.2.1.104), encoded by unknown gene.

ophiobolin F biosynthesis
- Isopentenyl diphosphate + Geranylgeranyl diphosphate -> H+ + Diphosphate + All trans Pentaprenyl diphosphate in the cytosol. geranylgeranyl diphosphate isopentenyl diphosphate transtransferase (EC 2.5.1.81), encoded by Sporosarcina_sp._MAG_01__testmultiplegenomes.RAST.CDS.1788.

long-chain fatty acid activation
- ATP + CoA + Tetradecanoate (n-C14:0) -> H+ + Diphosphate + AMP + Tetradecanoyl-CoA (n-C14:0CoA) in the cytosol. acyl coenzyme A ligase (EC 6.2.1.3), encoded by Sporosarcina_sp._MAG_01__testmultiplegenomes.RAST.CDS.495 or Sporosarcina_sp._MAG_01__testmultiplegenomes.RAST.CDS.484 or Sporosarcina_sp._MAG_01__testmultiplegenomes.RAST.CDS.1551 or Sporosarcina_sp._MAG_01__testmultiplegenomes.RAST.CDS.1449 or Sporosarcina_sp._MAG_01__testmultiplegenomes.RAST.CDS.2170 or Sporosarcina_sp._MAG_01__testmultiplegenomes.RAST.CDS.810.
- ATP + CoA + Octadecanoate (n-C18:0) -> H+ + Diphosphate + AMP + Stearoyl-CoA (n-C18:0CoA) in the cytosol. acyl coenzyme A ligase (EC 6.2.1.3), encoded by Sporosarcina_sp._MAG_01__testmultiplegenomes.RAST.CDS.2170 or Sporosarcina_sp._MAG_01__testmultiplegenomes.RAST.CDS.810 or Sporosarcina_sp._MAG_01__testmultiplegenomes.RAST.CDS.495 or Sporosarcina_sp._MAG_01__testmultiplegenomes.RAST.CDS.484 or Sporosarcina_sp._MAG_01__testmultiplegenomes.RAST.CDS.1551 or Sporosarcina_sp._MAG_01__testmultiplegenomes.RAST.CDS.1449.

S-adenosyl-L-methionine cycle I
- S-Ribosyl-L-homocysteine -> 4,5-dihydroxy-2,3-pentanedione + L-Homocysteine in the cytosol. S ribosylhomocysteine lyase (EC 4.4.1.21), encoded by Sporosarcina_sp._MAG_01__testmultiplegenomes.RAST.CDS.1663.

Lipoic acid metabolism
- ATP + Lipoate -> Diphosphate + Lipoyl-AMP(1-) in the cytosol. ATP lipoate adenylyltransferase (EC 2.7.7.63), encoded by Sporosarcina_sp._MAG_01__testmultiplegenomes.RAST.CDS.1718.
- ATP + Lipoate -> Diphosphate + Lipoyl-AMP(1-) in the cytosol. ATP lipoate adenylyltransferase (EC 2.7.7.63), encoded by Sporosarcina_sp._MAG_01__testmultiplegenomes.RAST.CDS.1718.

Geraniol degradation
- 3hgcoa <-> Acetate + 7moonlcoa in the cytosol. 3 hydroxy 3 4 methylpent 3 en 1 ylglutaryl CoA acetate lyase 7 methyl 3 oxooct 6 enoyl CoA forming (EC 4.1.3.26, 4.1.3.4), encoded by Sporosarcina_sp._MAG_01__testmultiplegenomes.RAST.CDS.2298.

9-decynoate biosynthesis
- ATP + ACP + Decanoate (n-C10:0) -> H+ + Diphosphate + AMP + Decanoyl-ACP (n-C10:0ACP) in the cytosol. acyl acyl carrier protein synthetase n C10 0 (EC 6.2.1.20), encoded by Sporosarcina_sp._MAG_01__testmultiplegenomes.RAST.CDS.1007.

enterobacterial common antigen biosynthesis
- UDP-N-acetyl-D-glucosamine + Undecaprenyl phosphate <-> UMP + Undecaprenyl diphospho N-acetyl-glucosamine in the cytosol. UDP N acetyl D glucosamine undecaprenyl phosphate N acetyl D glucosamine phosphotransferase (EC 2.7.8.33), encoded by Sporosarcina_sp._MAG_01__testmultiplegenomes.RAST.CDS.2609.

muropeptide degradation
- L-alanine-D-glutamate <-> L-alanine-L-glutamate in the cytosol. RXN0 5228c (EC 5.1.1.-, 5.1.1.20), encoded by Sporosarcina_sp._MAG_01__testmultiplegenomes.RAST.CDS.459.

ATP biosynthesis
- ADP [cytosol] + Phosphate [cytosol] + 4 H+ [extracellular space] <-> ATP [cytosol] + H2O [cytosol] + 3 H+ [cytosol]. F1 ATPase (EC 3.6.3.14, 7.1.2.2), encoded by Sporosarcina_sp._MAG_01__testmultiplegenomes.RAST.CDS.991 or Sporosarcina_sp._MAG_01__testmultiplegenomes.RAST.CDS.992 or (Sporosarcina_sp._MAG_01__testmultiplegenomes.RAST.CDS.986 and Sporosarcina_sp._MAG_01__testmultiplegenomes.RAST.CDS.989 and Sporosarcina_sp._MAG_01__testmultiplegenomes.RAST.CDS.988 and Sporosarcina_sp._MAG_01__testmultiplegenomes.RAST.CDS.994 and Sporosarcina_sp._MAG_01__testmultiplegenomes.RAST.CDS.987 and Sporosarcina_sp._MAG_01__testmultiplegenomes.RAST.CDS.990) or Sporosarcina_sp._MAG_01__testmultiplegenomes.RAST.CDS.993.

glycerol-3-phosphate to cytochrome bo oxidase electron transfer
- Glycerol 3-phosphate + Ubiquinone-8 -> Dihydroxyacetone phosphate + Ubiquinol-8 in the cytosol. sn glycerol 3 phosphate ubiquinone 8 oxidoreductase (EC 1.1.5.3, 1.1.99.5), encoded by Sporosarcina_sp._MAG_01__testmultiplegenomes.RAST.CDS.879 or Sporosarcina_sp._MAG_01__testmultiplegenomes.RAST.CDS.977 or Sporosarcina_sp._MAG_01__testmultiplegenomes.RAST.CDS.1613 or Sporosarcina_sp._MAG_01__testmultiplegenomes.RAST.CDS.2284.
- Glycerol 3-phosphate + 2-Demethylmenaquinone 8 -> Dihydroxyacetone phosphate + 2-Demethylmenaquinol 8 in the cytosol. anaerobic glycerol 3 phosphate dehydrogenase (EC 1.1.5.3, 1.1.99.5), encoded by Sporosarcina_sp._MAG_01__testmultiplegenomes.RAST.CDS.977 or Sporosarcina_sp._MAG_01__testmultiplegenomes.RAST.CDS.879 or Sporosarcina_sp._MAG_01__testmultiplegenomes.RAST.CDS.1613 or Sporosarcina_sp._MAG_01__testmultiplegenomes.RAST.CDS.2284.

Lipid A-core biosynthesis (E. coli K-12)
- 3 H+ + ADP-L-glycero-D-manno-heptose + KDO(2)-lipid (A) -> ADP + Heptosyl-kdo2-lipidA in the cytosol. RXN0 5118c (EC 2.4.-.-), encoded by unknown gene.
- ADP-L-glycero-D-manno-heptose + Heptosyl-kdo2-lipidA -> ADP + Heptosyl-heptosyl-kdo2-lipidA in the cytosol. RXN0 5061c (EC 2.-.-.-), encoded by unknown gene.

TCA cycle VII (acetate-producers)
- L-Malate + Ubiquinone-8 -> Oxaloacetate + Ubiquinol-8 in the cytosol. FAD dependent malate dehydrogenase (EC 1.1.5.4, 1.1.99.16), encoded by Sporosarcina_sp._MAG_01__testmultiplegenomes.RAST.CDS.2353.

aerobic respiration I (cytochrome c)
- H+ + NADH + Ubiquinone-8 -> NAD+ + Ubiquinol-8 in the cytosol. dihydronicotinamide adenine dinucleotide coenzyme Q reductase (EC 1.6.5.2, 1.6.5.3, 1.6.5.9), encoded by Sporosarcina_sp._MAG_01__testmultiplegenomes.RAST.CDS.1898 or Sporosarcina_sp._MAG_01__testmultiplegenomes.RAST.CDS.4 or Sporosarcina_sp._MAG_01__testmultiplegenomes.RAST.CDS.1896.
- Succinate + Ubiquinone-8 -> Fumarate + Ubiquinol-8 in the cytosol. fumarate reductase complex ie FRD involved in anaerobic respiration repressed in aerobic respiration (EC 1.3.5.1, 1.3.99.1), encoded by (Sporosarcina_sp._MAG_01__testmultiplegenomes.RAST.CDS.780 and Sporosarcina_sp._MAG_01__testmultiplegenomes.RAST.CDS.503) or Sporosarcina_sp._MAG_01__testmultiplegenomes.RAST.CDS.1598 or Sporosarcina_sp._MAG_01__testmultiplegenomes.RAST.CDS.1599.

thiamine diphosphate biosynthesis I (E. coli)
- 2 H+ + 2-Methyl-4-amino-5-hydroxymethylpyrimidine diphosphate + 2-[(2R,5Z)-2-Carboxy-4-methylthiazol-5(2H)-ylidene]ethyl phosphate -> Diphosphate + CO2 + Thiamin monophosphate in the cytosol. thiamin phosphate synthase (EC 2.5.1.3), encoded by Sporosarcina_sp._MAG_01__testmultiplegenomes.RAST.CDS.601 or Sporosarcina_sp._MAG_01__testmultiplegenomes.RAST.CDS.1275.

L-lysine degradation VII
- Hydrogen peroxide + 6-Amino-2-oxohexanoate -> H2O + CO2 + 5-Aminopentanoate in the cytosol. RXN 8243c, encoded by unknown gene.

4-hydroxyphenylacetate degradation
- O2 + FADH2 + 4-Hydroxyphenylacetate -> H2O + FAD + 3-4-Dihydroxyphenylacetate in the cytosol. 4 HPA 3 hydroxylase (EC 1.14.14.9), encoded by Sporosarcina_sp._MAG_01__testmultiplegenomes.RAST.CDS.2412.

thiazole biosynthesis II (aerobic bacteria)
- Diphosphate + Adenylated-ThiS-Proteins -> ATP + C-terminal Gly-Gly residue in the cytosol. ATP ThiS adenylyltransferase (EC 2.7.7.73, 2.7.7.M15), encoded by Sporosarcina_sp._MAG_01__testmultiplegenomes.RAST.CDS.1272.
- 2 H2O + H+ + 2-[(2R,5Z)-2-Carboxy-4-methylthiazol-5(2H)-ylidene]ethyl phosphate + C-terminal Gly-Gly residue -> 1-deoxy-D-xylulose 5-phosphate + imogly + C-terminal Gly-NH-CH(2)-C(O)SH residue in the cytosol. thiazole synthase (EC 2.8.1.10), encoded by Sporosarcina_sp._MAG_01__testmultiplegenomes.RAST.CDS.1273.

L-lysine degradation V
- H2O + O2 + D-Lysine <-> Hydrogen peroxide + Ammonium + 6-Amino-2-oxohexanoate in the cytosol. R_rxn42530, encoded by Sporosarcina_sp._MAG_01__testmultiplegenomes.RAST.CDS.2267.

arsenic detoxification (yeast)
- H+ [extracellular space] + Arsenite [cytosol] <-> H+ [cytosol] + Arsenite [extracellular space]. arsenite proton antiport, encoded by Sporosarcina_sp._MAG_01__testmultiplegenomes.RAST.CDS.2774.

methanogenesis from H2 and CO2
- H2O + 2 Oxidized ferredoxin + Formyl-methanofurans <-> H+ + CO2 + 2 Reduced ferredoxin + Methanofurans in the cytosol. R_rxn46184 (EC 1.2.7.12), encoded by Sporosarcina_sp._MAG_01__testmultiplegenomes.RAST.CDS.961 or Sporosarcina_sp._MAG_01__testmultiplegenomes.RAST.CDS.960.